allWorkspace (diCenzo-GC/Tn-Core): beta-Alanine metabolism
Organism: an organism or community that the file does not name
4 reactions and 5 genes.
The model file names no subsystems; reactions are grouped by the subsystem or pathway that their identifiers have in BiGG, VMH, KEGG or MetaCyc, so a group may be only a fragment of its pathway.

- L-Alanine + 3-Oxopropanoate ⇌ Pyruvate + beta-Alanine in the cytosol. L-Alanine:3-oxopropanoate aminotransferase (EC 2.6.1.18), encoded by smc04388 or smc01534. PROTEIN_ASSOCIATION:(smc04388 or smc01534);KEGG_RID:R00907;PROTEIN_CLASS:2.6.1.18
- ATP + beta-Alanine + Pantoate → PPi + AMP + PAN in the cytosol. Pantoate beta alanine ligase AMP forming (EC 6.3.2.1), encoded by smc01880. PROTEIN_ASSOCIATION:panC;KEGG_RID:R02473;PROTEIN_CLASS:6.3.2.1
- CoA + NAD + 3-Oxopropanoate ⇌ CO2 + Acetyl-CoA + NADH in the cytosol. 3-Oxopropanoate:NAD+ oxidoreductase (decarboxylating, (EC 1.2.1.18, 1.2.1.27), encoded by smc00781. PROTEIN_ASSOCIATION:iolA;KEGG_RID:R00705;PROTEIN_CLASS:1.2.1.18
- H+ + Malonyl-CoA ⇌ CO2 + Acetyl-CoA in the cytosol. Malonyl-CoA carboxy-lyase (EC 4.1.1.9), encoded by sma0151. PROTEIN_ASSOCIATION:sma0151;PROTEIN_CLASS:4.1.1.9

Genes: smc04388, smc01534, smc01880, smc00781, sma0151